Tyrosine, Tryptophan, and Phenylalanine Metabolism in an organism or community that the file does not name
Subsystem of iLF82_1304 (pascalaldo/bigg_models_data), a genome-scale metabolic model of an organism or community that the file does not name. It holds 23 reactions and 24 genes.

- H2O + Phosphoenolpyruvate + D-Erythrose 4-phosphate => 2-Dehydro-3-deoxy-D-arabino-heptonate 7-phosphate + Phosphate in the cytosol. 3-deoxy-D-arabino-heptulosonate 7-phosphate synthetase (EC 2.5.1.54), encoded by LF82_0145 or LF82_0146 or LF82_0147.
- 2-Dehydro-3-deoxy-D-arabino-heptonate 7-phosphate => 3-Dehydroquinate + Phosphate in the cytosol. 3-dehydroquinate synthase (EC 4.2.3.4), encoded by LF82_0141.
- 3-Dehydroquinate => H2O + 3-Dehydroshikimate in the cytosol. 3-dehydroquinate dehydratase, irreversible (EC 4.2.1.10), encoded by LF82_0143.
- NADPH + H+ + 3-Dehydroshikimate <=> Shikimate + NADP+ in the cytosol. shikimate dehydrogenase (EC 1.1.1.25, 1.1.1.282), encoded by LF82_2870 or LF82_0144.
- Shikimate + ATP => Shikimate 5-phosphate + H+ + ADP in the cytosol. shikimate kinase (EC 2.7.1.71), encoded by LF82_0148 or LF82_0149.
- Shikimate 5-phosphate + Phosphoenolpyruvate <=> 5-O-(1-Carboxyvinyl)-3-phosphoshikimate + Phosphate in the cytosol. 3-phosphoshikimate 1-carboxyvinyltransferase (EC 2.5.1.19), encoded by LF82_0140.
- 5-O-(1-Carboxyvinyl)-3-phosphoshikimate => chorismate + Phosphate in the cytosol. chorismate synthase (EC 4.2.3.5), encoded by LF82_0142.
- chorismate + L-Glutamine => Anthranilate + Pyruvate + H+ + L-Glutamate in the cytosol. anthranilate synthase (EC 4.1.3.27), encoded by LF82_2312 and LF82_2313.
- Acetyl-CoA + Anthranilate => N-Acetylanthranilate + CoA in the cytosol. acetyl-CoA:anthranilate acetyltransferase, encoded by LF82_1487.
- 5-Phospho-alpha-D-ribose 1-diphosphate + Anthranilate => Diphosphate + N-(5-Phospho-D-ribosyl)anthranilate in the cytosol. anthranilate phosphoribosyltransferase (EC 2.4.2.18), encoded by LF82_2312.
- N-(5-Phospho-D-ribosyl)anthranilate => 1-(2-Carboxyphenylamino)-1-deoxy-D-ribulose 5-phosphate in the cytosol. phosphoribosylanthranilate isomerase (irreversible) (EC 5.3.1.24), encoded by LF82_2311.
- 1-(2-Carboxyphenylamino)-1-deoxy-D-ribulose 5-phosphate + H+ => CO2 + H2O + C'-(3-Indolyl)-glycerol 3-phosphate in the cytosol. indole-3-glycerol-phosphate synthase (EC 4.1.1.48), encoded by LF82_2311.
- C'-(3-Indolyl)-glycerol 3-phosphate + L-Serine => H2O + Glyceraldehyde 3-phosphate + L-Tryptophan in the cytosol. tryptophan synthase (indoleglycerol phosphate) (EC 4.2.1.20), encoded by LF82_2309 and LF82_2310.
- H2O + L-Tryptophan <=> Ammonium + Indole + Pyruvate in the cytosol. Tryptophanase (L-tryptophan) (EC 4.1.99.1), encoded by LF82_2274.
- Indole + L-Serine => H2O + L-Tryptophan in the cytosol. tryptophan synthase (indole) (EC 4.2.1.122, 4.2.1.20), encoded by LF82_2309 and LF82_2310.
- C'-(3-Indolyl)-glycerol 3-phosphate => Glyceraldehyde 3-phosphate + Indole in the cytosol. tryptophan synthase (indoleglycerol phosphate) (EC 4.1.2.8, 4.2.1.20), encoded by LF82_2309 and LF82_2310.
- L-Phenylalanine + 2-Oxoglutarate <=> L-Glutamate + Phenylpyruvate in the cytosol. phenylalanine transaminase (EC 2.6.1.1, 2.6.1.5, 2.6.1.57), encoded by LF82_2339 or LF82_0174 or LF82_1105.
- 2-Oxoglutarate + L-Tyrosine <=> L-Glutamate + 3-(4-Hydroxyphenyl)pyruvate in the cytosol. tyrosine transaminase (EC 2.6.1.1, 2.6.1.5, 2.6.1.57), encoded by LF82_2339 or LF82_0174.
- chorismate => Prephenate in the cytosol. chorismate mutase (EC 5.4.99.5), encoded by LF82_1636 or LF82_2338.
- NAD+ + Prephenate => 3-(4-Hydroxyphenyl)pyruvate + CO2 + NADH in the cytosol. prephenate dehydrogenase (EC 1.3.1.12), encoded by LF82_2338.
- H+ + Prephenate => CO2 + H2O + Phenylpyruvate in the cytosol. prephenate dehydratase (EC 4.2.1.51, 4.2.1.91), encoded by LF82_1636.
- NAD+ + Quinate <=> 3-Dehydroquinate + NADH + 2 H+ in the cytosol. Quinate dehydrogenase (EC 1.1.1.24, 1.1.1.282), encoded by LF82_2870.
- H2O + Phosphotyrosine => L-Tyrosine + Phosphate in the periplasm. phospho-L-tyrosine phosphatase (periplasmic), encoded by LF82_0099.

Genes: LF82_1487, LF82_2312, LF82_2313, LF82_1636, LF82_2338, LF82_0142, LF82_0145, LF82_0146, LF82_0147, LF82_0141, LF82_0143, LF82_2311, LF82_2339, LF82_0174, LF82_1105, LF82_0140, LF82_2870, LF82_0144, LF82_0148, LF82_0149, LF82_2274, LF82_2309, LF82_2310, LF82_0099